One subsystem of 525381.4 (emmamglass/Bacterial_Pathogens_GENRE_Database), a genome-scale metabolic model of Streptococcus pneumoniae TCH8431/19A: 19 reactions and 19 genes.
The model file names no subsystems; reactions are grouped by the subsystem or pathway that their identifiers have in BiGG, VMH, KEGG or MetaCyc, so a group may be only a fragment of its pathway.
The model names genes by KEGG entries, such as spw:SPCG_2118. These are probably homologs, not this organism's own genes.

reaction | equation | compartment | EC | gene rule | PMID
ARGININE-DEIMINASE-RXN | L-Arginine + H2O -> NH3 + Citrulline | cytosol | 3.5.3.6 | spw:SPCG_2118 | -
4-Guanidinobutanamide amidohydrolase | 4-Guanidinobutanamide + H2O -> 4-Guanidinobutanoate + NH3 | cytosol | 3.5.1.4 | vei:Veis_0353 or lagg:B0E33_10030 or fbt:D770_25305 | -
Urea-1-carboxylate amidohydrolase | Allophanate + H2O + 3 H+ -> 2 CO2 + 2 NH3 | cytosol | 3.5.1.54 | ndp:E2C04_14660 | -
HPROa | trans-4-Hydroxy-L-proline + NAD <-> 3-Hydroxy-L-1-pyrroline-5-carboxylate + NADH + 2 H+ | cytosol | 1.5.1.2 | fpla:A4U99_07255 or spnn:T308_05930 | -
L-hydroxyproline dehydrogenase (NADP) | NADP + trans-4-Hydroxy-L-proline <-> NADPH + 2 H+ + 3-Hydroxy-L-1-pyrroline-5-carboxylate | cytosol | 1.5.1.2 | fpla:A4U99_07255 or spnn:T308_05930 | -
carboxyspermidine carboxy-lyase (spermidine-forming) | (2S)-2-amino-5-[(3-aminopropyl)amino]pentanoate + H+ -> Spermidine + CO2 | cytosol | 4.1.1.-, 4.1.1.96 | snt:SPT_1279 | -
carboxynorspermidine carboxy-lyase (norspermidine-forming) | (2S)-2-amino-4-[(3-aminopropyl)amino]butanoate + H+ -> Bis(3-aminopropyl)amine + CO2 | cytosol | 4.1.1.-, 4.1.1.96 | snt:SPT_1279 | -
ATP-L-glutamate 5-phosphotransferase | ATP + L-Glutamate <-> L-Glutamyl 5-phosphate + ADP | cytosol | 2.7.2.11 | snv:SPNINV200_08550 | -
Glutamate-5-Semialdehyde Dehydrogenase, Glyoxysome | NADPH + H+ + L-Glutamyl 5-phosphate -> L-Glutamate5-semialdehyde + NADP + Phosphate | cytosol | 1.2.1.41 | spnn:T308_05935 | -
ARGDC | L-Arginine + H+ <-> Agmatine + CO2 | cytosol | 4.1.1.19 | snd:MYY_1285 | -
AGMATINE-DEIMINASE-RXN | H2O + Agmatine -> NH3 + N-Carbamoylputrescine | cytosol | 3.5.3.12 | snt:SPT_1278 | -
N-Carbamoylputrescine amidohydrolase | N-Carbamoylputrescine + H2O + 2 H+ -> CO2 + NH3 + Putrescine | cytosol | 3.5.1.53 | spn:SP_0922 | -
Acetyl-Coa:Putrescine N-Acetyltransferase | Acetyl-CoA + Putrescine -> N-Acetylputrescine + CoA + H+ | cytosol | 2.3.1.57 | kol:Kole_0850 or pseo:OM33_17235 or fno:Fnod_1206 | -
Amino-Acid N-Acetyltransferase | Acetyl-CoA + L-Glutamate -> N-Acetyl-L-glutamate + CoA + H+ | cytosol | 2.3.1.1 | vhr:AL538_02755 | -
Carbamoyl-phosphate:L-ornithine carbamoyltransferase | Ornithine + Carbamoylphosphate -> Phosphate + H+ + Citrulline | cytosol | 2.1.3.3 | spn:SP_2150 | -
Creatinine amidohydrolase | Creatinine + H2O <-> Creatine | cytosol | 3.5.2.10 | crs:FQB35_12790 | -
L-Ornithine Ammonia-Lyase (Cyclizing; L-Proline-Forming) | Ornithine -> L-Proline + NH3 | cytosol | 4.3.1.12 | - | -
1-pyrroline-5-carboxylate reductase | NADP + L-Proline <-> 1-Pyrroline-5-carboxylate + NADPH + 2 H+ | cytosol | 1.5.1.2 | fpla:A4U99_07255 or spnn:T308_05930 | -
1-pyrroline-5-carboxylate reductase | NAD + L-Proline <-> NADH + 2 H+ + 1-Pyrroline-5-carboxylate | cytosol | 1.5.1.2 | fpla:A4U99_07255 or spnn:T308_05930 | -

Subsystem: Arginine and proline metabolism